A KEGG organism pathway
Organism: Neisseria meningitidis M04-240196 (serogroup B) (Prokaryotes > Bacteria > Betaproteobacteria > Neisseria)
Derived from the reference map by orthology, which does not show that the pathway is active here.

[Interactions and regulation (reference wiring, genes placed by orthology)]
- luxS is linked to R-THMF (relation type not given).

[Genes]
- luxS (NMBM04240196_1918): S-ribosylhomocysteinase LuxS [K07173; EC 4.4.1.21]
- hfq (NMBM04240196_1413): RNA chaperone Hfq [K03666]
- trpE (NMBM04240196_1139): anthranilate synthase component I [K01657; EC 4.1.3.27]
- pabA (NMBM04240196_1197): aminodeoxychorismate synthase [K01658; EC 4.1.3.27]
- aroG (NMBM04240196_0315): 3-deoxy-7-phosphoheptulonate synthase [K01626; EC 2.5.1.54]
- NMBM04240196_0925: long-chain-fatty-acid--CoA ligase [K01897; EC 6.2.1.3]
- fadD (NMBM04240196_0674): long-chain-fatty-acid--CoA ligase [K01897; EC 6.2.1.3]
- NMBM04240196_0934: putative transcriptional regulator [K09823]
- ribA (NMBM04240196_0948): GTP cyclohydrolase II [K01497; EC 3.5.4.25]
- ribD (NMBM04240196_1759): riboflavin biosynthesis protein RibD [K11752; EC 3.5.4.26, 1.1.1.193]
- mtrE (NMBM04240196_0521): multiple transferable resistance system protein MtrE [K18139]
- NMBM04240196_1842: inner membrane protein OxaA [K03217]
- secE (NMBM04240196_0132): preprotein translocase, SecE subunit [K03073]
- secG (NMBM04240196_1825): preprotein translocase, SecG subunit [K03075]
- secY (NMBM04240196_0169): preprotein translocase, SecY subunit [K03076]
- yajC (NMBM04240196_1559): preprotein translocase, YajC subunit [K03210]
- secA (NMBM04240196_0682): preprotein translocase, SecA subunit [K03070; EC 7.4.2.8]
- ftsY (NMBM04240196_0040): signal recognition particle-docking protein FtsY [K03110]
- secB (NMBM04240196_1723): protein-export chaperone SecB [K03071]
- ffh (NMBM04240196_0302): signal recognition particle protein [K03106; EC 3.6.5.4]

This pathway is Quorum sensing - Neisseria meningitidis M04-240196 (serogroup B).
KEGG pathway nmq02024
Class: Cellular Processes > Cellular community - prokaryotes
